# Teichoic acid biosynthesis - Proteus mirabilis HI4320
KEGG pathway pmr00552
Organism: Proteus mirabilis HI4320 (Prokaryotes > Bacteria > Enterobacteria > Proteus)
The steps and any description are KEGG's general ones. This genome's genes are matched to them by orthology.
Class: Metabolism > Glycan biosynthesis and metabolism

Teichoic acids (TAs) are a class of cell surface glycopolymers found in the cell wall of Gram-positive bacteria. They are anionic polymers consisting of glycerol phosphate (GroP) or ribitol phosphate (RboP) repeat units linked by phosphodiester bonds. There are two types of teichoic acids: wall teichoic acid (WTA), which is attached to peptidoglycan by a disaccharide linkage unit, and lipoteichoic acid (LTA), which is attached to the plasma membrane by the Glc-DAG anchor. The repat units of both WTA and LTA may further be modified by glycosyl residues and/or D-alanine esters, generating structural variations.

Reactions:
* di-trans,poly-cis-Undecaprenyl diphosphate => di-trans,poly-cis-Undecaprenyl phosphate. di-trans,poly-cis-Undecaprenyl diphosphate + H2O <=> di-trans,poly-cis-Undecaprenyl phosphate + Orthophosphate (R05627, EC 3.6.1.27). Catalysed by undecaprenyl-diphosphatase: PMI0673.
* UDP-N-acetyl-D-glucosamine + di-trans,poly-cis-Undecaprenyl phosphate => N-Acetyl-alpha-D-glucosaminyl-diphospho-ditrans,octacis-undecaprenol. UDP-N-acetyl-D-glucosamine + di-trans,poly-cis-Undecaprenyl phosphate <=> N-Acetyl-alpha-D-glucosaminyl-diphospho-ditrans,octacis-undecaprenol + UMP (R12859, EC 2.7.8.33). Catalysed by UDP-GlcNAc:undecaprenyl-phosphate/decaprenyl-phosphate GlcNAc-1-phosphate transferase: wecA (PMI3316).
